One subsystem of Methanobrevibacter_SEED_model (itsamit/Type-2-diabetes), a genome-scale metabolic model of an organism or community that the file does not name: 4 reactions and 5 genes.
The model file names no subsystems; reactions are grouped by the subsystem or pathway that their identifiers have in BiGG, VMH, KEGG or MetaCyc, so a group may be only a fragment of its pathway.

1. S lactate acetaldehyde lyase formate forming, EC 4.1.2.36
   L-Lactate ⇌ Formate + Acetaldehyde  (cytosol_0)
   Genes: fig|6666666.858544.peg.845

2. Acetyl-CoA:formate C-acetyltransferase, EC 2.3.1.54
   Acetyl-CoA + Formate ⇌ CoA + Pyruvate  (cytosol_0)
   Genes: fig|6666666.858544.peg.539

3. ATP:pyruvate,water phosphotransferase, EC 2.7.9.2
   H2O + ATP + Pyruvate → Phosphoenolpyruvate + 3 H+ + Phosphate + AMP  (cytosol_0)
   Genes: fig|6666666.858544.peg.990 or fig|6666666.858544.peg.825

4. S Lactoylglutathione methylglyoxal lyase isomerizing, EC 4.4.1.5
   (R)-S-Lactoylglutathione ⇌ GSH + 2-Oxopropanal  (cytosol_0)
   Genes: fig|6666666.858544.peg.1367

Subsystem: Pyruvate metabolism